One subsystem of 1349827.3 (emmamglass/PATHGENN), a genome-scale metabolic model of Campylobacter jejuni subsp. jejuni M129: 10 reactions and 18 genes.
The model file names no subsystems; reactions are grouped by the subsystem or pathway that their identifiers have in BiGG, VMH, KEGG or MetaCyc, so a group may be only a fragment of its pathway.
The model names genes by KEGG entries, such as cjl:PJ17_04505. These are probably homologs, not this organism's own genes.

1. Pyruvic Carboxylase, EC 6.4.1.1
   H2CO3 + ATP + Pyruvate → Oxaloacetate + ADP + Phosphate + H+  (cytosol)
   Genes: cje:Cj1037c or cjl:PJ17_04505

2. Citrate Synthase, EC 2.3.3.1, 2.3.3.16, 2.3.3.3
   H2O + Acetyl-CoA + Oxaloacetate → Citrate + CoA + H+  (cytosol)
   Genes: cje:Cj1682c or sat:SYN_02536

3. Aconitate Hydratase, EC 4.2.1.3, 4.2.1.4
   Citrate ⇌ H2O + cis-Aconitate  (cytosol)
   Genes: cjl:PJ17_04040

4. Aconitate Hydratase, Cytoplasmic, Putative / Citrate Hydro-Lyase/Aconitase, Putative, EC 4.2.1.3
   H2O + cis-Aconitate ⇌ Isocitrate  (cytosol)
   Genes: cjl:PJ17_04040

5. Isocitrate:Nadp+ Oxidoreductase, EC 1.1.1.42
   NADP + Isocitrate ⇌ NADPH + H+ + Oxalosuccinate  (cytosol)
   Genes: cjs:CJS3_0521

6. IDH (ambiguous), EC 1.1.1.42, 4.1.1.-
   Oxalosuccinate + H+ → CO2 + 2-Oxoglutarate  (cytosol)
   Genes: cjs:CJS3_0521

7. Malate Dehydrogenase (Nad), EC 1.1.1.299, 1.1.1.37
   NAD + L-Malate ⇌ NADH + Oxaloacetate + H+  (cytosol)
   Genes: cje:Cj0532

8. Complex_II, EC 1.3.5.1
   Succinate + Q ⇌ QH2 + Fumarate  (cytosol)
   Genes: cjl:PJ17_02160 or cln:UPTC3659_0419 or cjl:PJ17_01995 or cjl:PJ17_02155 or cjl:PJ17_01985 or cjy:QZ67_00412 or cjl:PJ17_02165

9. Fumarate Hydratase, EC 4.2.1.2
   L-Malate ⇌ H2O + Fumarate  (cytosol)
   Genes: ccv:CCV52592_0433 or cjer:H730_07785

10. Succinate Thiokinase, EC 6.2.1.5
   ATP + CoA + Succinate ⇌ ADP + Phosphate + Succinyl-CoA  (cytosol)
   Genes: cjj:CJJ81176_0559 or cje:Cj0533

Genes: cje:Cj1037c, cjl:PJ17_04505, cjl:PJ17_02160, cln:UPTC3659_0419, cjl:PJ17_01995, cjl:PJ17_02155, cjl:PJ17_01985, cjy:QZ67_00412, cjl:PJ17_02165, cje:Cj1682c, sat:SYN_02536, cjj:CJJ81176_0559, cje:Cj0533, cje:Cj0532, ccv:CCV52592_0433, cjer:H730_07785, cjl:PJ17_04040, cjs:CJS3_0521

Subsystem: Citrate cycle (TCA cycle)